Organism: Saccharomyces cerevisiae
Category: Metabolite Pathway / Metabolic

Summary
The biosynthesis of cardiolipin (CL) begins in the endoplasmic reticulum. Glycerone phosphate interacts with an NADPH resulting in the release of NADP and glycerol 3-phosphate. Glycerol 3-phosphate reacts with glycerol-3-phosphate O-acyltransferase resulting in the release of 1-acyl-sn-glycerol 3-phosphate (lysophosphatidic acid or LysoPA). The resulting compound reacts with an acyl-CoA via lysophosphatidate acyltransferase, resulting in the release of a phosphatidic acid (PA or 1,2-diacyl-sn-glycerol 3-phosphate). Phosphatidic acid is transported to the mitochondrial outer membrane. Once in, it gets transported into the mitochondrial inner membrane. The phosphatidic acid reacts with cytidine triphosphate through a phosphatidate cytidyltransferase resulting in the release of a CDP-diacylglycerol (CDP-DG). The resulting compound reacts with a glycerol 3-phosphate through a CDP-diacylglycerol-glycerol-3-phosphate 3-phosphatidyltransferase resulting in the release of cytidine monophosphate and phosphatidylglycerophosphate (PGP). PGP reacts with phosphatidylglycerophosphatase GEP4 resulting in the release of phosphatidylglycerol (PG). PG reacts with a CDP-DG through a cardiolipin synthase resulting in the release of CL and cytidine monophosphate. Cardiolipin remodelling begins with the removal of an acyl chain to form 1-monolysocardiolipin (1-MLCL) via the lipase Cld1p. This is followed by the enzyme Taz1p transferring an acyl chain from a phospholipid (e.g. phosphatidylcholine) to reform cardiolipin.

Steps
1. Hydrogen Ion + Glycerone phosphate + NADPH => NADP + Glycerol 3-phosphate
2. (2E)-Hexadecenoyl-CoA + Glycerol 3-phosphate => Coenzyme A + 1-palmitoylglycerol 3-phosphate; catalyst: Glycerol-3-phosphate O-acyltransferase (GPT2, SCT1)
3. Palmityl-CoA + 1-palmitoylglycerol 3-phosphate => Coenzyme A + PA(12:0/12:0); catalyst: oleoyl-CoA: lysophosphatidate acyltransferase (LOA1, ALE1, TGL4, SLC1, TGL5)
4. Transport: PA(12:0/12:0) [Endoplasmic Reticulum] => PA(12:0/12:0) [Mitochondrial Outer Membrane]; transporter: ERMES COMPLEX (MMM1, MDM12, MDM10, MDM34)
5. Transport: PA(12:0/12:0) [Mitochondrial Outer Membrane] => PA(12:0/12:0) [Inner Membrane]; transporter: Ups1/Mdm35p heterodimer (UPS1, MDM35)
6. Cytidine triphosphate + Hydrogen Ion + PA(12:0/12:0) => CDP-DG(12:0/12:0) + Pyrophosphate; catalyst: Phosphatidate cytidylyltransferase (CDS1, TAM41); EC 2.7.7.41
7. CDP-DG(12:0/12:0) + Glycerol 3-phosphate => Cytidine monophosphate + PGP(12:0/12:0) + Hydrogen Ion; catalyst: CDP-diacylglycerol--glycerol-3-phosphate 3-phosphatidyltransferase (PGS1); EC 2.7.8.5
8. Water + PGP(12:0/12:0) => PG(12:0/12:0) + Phosphate; catalyst: Phosphatidylglycerophosphatase GEP4, mitochondrial (GEP4); EC 3.1.3.27
9. PG(12:0/12:0) + CDP-DG(22:1(9Z)/26:1(9Z)) => Cytidine monophosphate + Hydrogen Ion + CL(12:0/12:0/22:1(9Z)/26:1(9Z)); catalyst: Cardiolipin synthase (CMP-forming) (CRD1); EC 2.7.8.41
10. CL(12:0/12:0/22:1(9Z)/26:1(9Z)) => CL(12:0/12:0/22:1(9Z)/26:1(9Z)) (the change is not specified)
11. CL(12:0/12:0/22:1(9Z)/26:1(9Z)) => 1-MLCL(0:0/16:0/16:0/16:0); catalyst: lipase Cldp1 (CENPK1137D_3078)
12. 1-MLCL(0:0/16:0/16:0/16:0) => 2-MLCL(16:0/16:0/16:0/0:0)
13. 2-MLCL(16:0/16:0/16:0/0:0) => 2-MLCL(16:0/16:0/16:0/0:0) (the change is not specified)
14. 2-MLCL(16:0/16:0/16:0/0:0) => CL(12:0/12:0/22:1(9Z)/26:1(9Z)); catalyst: transacylase Taz1p (CENPK1137D_1833)

Proteins
Glycerol-3-phosphate O-acyltransferase 2 (GPT2, P36148); Glycerol-3-phosphate O-acyltransferase 1 (SCT1, P32784); acyl-CoA:lyso-phospholipid acyltransferase (ALE1, Q08548); Probable 1-acyl-sn-glycerol-3-phosphate acyltransferase (SLC1, P33333); Lipase 4 (TGL4, P36165); Lysophosphatidic acid:oleoyl-CoA acyltransferase 1 (LOA1, Q06508); Lipase 5 (TGL5, Q12043); CDP-diacylglycerol--glycerol-3-phosphate 3-phosphatidyltransferase (PGS1, P25578); Phosphatidate cytidylyltransferase, mitochondrial (TAM41, P53230); Phosphatidylglycerophosphatase GEP4, mitochondrial (GEP4, P38812); Protein UPS1, mitochondrial (UPS1, Q05776); Mitochondrial distribution and morphology protein 34 (MDM34, P53083); Phosphatidate cytidylyltransferase (CDS1, P38221); Mitochondrial distribution and morphology protein 35 (MDM35, O60200); Maintenance of mitochondrial morphology protein 1 (MMM1, P41800); Mitochondrial distribution and morphology protein 10 (MDM10, P18409); Mitochondrial distribution and morphology protein 12 (MDM12, Q92328); Cardiolipin synthase (CMP-forming) (CRD1, Q07560); lipase Cldp1 (CENPK1137D_3078, N1P9W4); transacylase Taz1p (CENPK1137D_1833, N1NWI7)

Metabolites
(2E)-Hexadecenoyl-CoA; 1-MLCL(0:0/16:0/16:0/16:0); 1-palmitoylglycerol 3-phosphate; 2-MLCL(16:0/16:0/16:0/0:0); CDP-DG(12:0/12:0); CDP-DG(22:1(9Z)/26:1(9Z)); CL(12:0/12:0/22:1(9Z)/26:1(9Z)); Coenzyme A; Cytidine monophosphate; Cytidine triphosphate; Glycerol 3-phosphate; Glycerone phosphate; Hydrogen Ion; NADP; NADPH; PA(12:0/12:0); PG(12:0/12:0); PGP(12:0/12:0); Palmityl-CoA; Phosphate; Pyrophosphate; Water

References
PMID 8196651, PMID 7961476, PMID 15210723, PMID 7476212, PMID 8789261, PMID 9169874, PMID 11544256, PMID 8196765, PMID 24374639, PMID 7608137, PMID 1332308, PMID 8972579, PMID 8203164

Pathway: Cardiolipin Biosynthesis CL(12:0/12:0/22:1(9Z)/26:1(9Z)) (SMP0005311, PW006109)